Gut microbiome atlas model msp_0021, a genome-scale metabolic model of Bacteroides xylanisolvens (metagenomic species pangenome msp_0021): subsystems with one or two reactions
The model file names no subsystems; reactions are grouped by the subsystem or pathway that their identifiers have in BiGG, VMH, KEGG or MetaCyc, so a group may be only a fragment of its pathway.

(aminomethyl)phosphonate degradation
1. Pyrophosphate phosphohydrolase (rxn00001), EC 3.6.1.1
   H2O + PPi -> 2 Phosphate + 2 H+  (cytosol)

Tropane, piperidine and pyridine alkaloid biosynthesis
1. Putrescine:putrescine 4-aminobutyltransferase (ammonia-forming) (rxn00015), EC 2.5.1.44
   2 Putrescine <-> NH3 + Homospermidine  (cytosol)

pyruvate fermentation to acetate and lactate I
1. pyruvate:NAD+ 2-oxidoreductase (CoA-acetylating) (rxn00154), EC 1.2.4.1, 1.8.1.4, 2.3.1.12, 1.2.1.51
   NAD + CoA + Pyruvate -> NADH + CO2 + Acetyl-CoA  (cytosol)

superoxide radicals degradation
1. Superoxide:superoxide oxidoreductase (rxn00206), EC 1.15.1.1
   2 O2- -> O2 + H2O2  (cytosol)

glucose and glucose-1-phosphate degradation
1. D-Glucose-1-phosphate phosphohydrolase (rxn00221), EC 3.1.3.10
   H2O + Glucose-1-phosphate -> Phosphate + D-Glucose + H+  (cytosol)

Carbon fixation pathways in prokaryotes
1. (3S)-Citryl-CoA oxaloacetate-lyase (rxn00259), EC 4.1.3.34
   Acetyl-CoA + Oxaloacetate -> (3S)-Citryl-CoA  (cytosol)

superpathway of chorismate metabolism
1. GTP 7,8-8,9-dihydrolase (rxn00299), EC 3.5.4.16
   H2O + GTP -> Formate + H+ + 7,8-Dihydroneopterin 3'-triphosphate  (cytosol)

S-methyl-5-thio-alpha-D-ribose 1-phosphate degradation II
1. O-Acetyl-L-homoserine acetate-lyase (adding methanethiol) (rxn00453), EC 2.5.1.49, 4.2.99.10
   MTTL + O-Acetyl-L-homoserine -> Acetate + L-Methionine + H+  (cytosol)

pentose phosphate pathway (oxidative branch) I
1. D-Glucose-6-phosphate:NADP+ 1-oxoreductase (rxn00604), EC 1.1.1.49
   NADP + D-glucose-6-phosphate <-> NADPH + H+ + 6-phospho-D-glucono-1-5-lactone  (cytosol)

trehalose biosynthesis I
1. UDPglucose:D-glucose-6-phosphate 1-alpha-D-glucosyltransferase (rxn00605), EC 2.4.1.15
   UDP-glucose + D-glucose-6-phosphate <-> UDP + Trehalose 6-phosphate  (cytosol)

sorbitol biosynthesis II
1. D-Glucose:D-fructose oxidoreductase (rxn00633), EC 1.1.99.28
   D-Glucose + D-Fructose -> Gluconolactone + Sorbitol  (cytosol)

beta-alanine biosynthesis II
1. Propanoate:CoA ligase (AMP-forming) (rxn00674), EC 6.2.1.17, 6.2.1.1
   ATP + CoA + H+ + Propionate -> PPi + AMP + Propionyl-CoA  (cytosol)

choline-O-sulfate degradation
1. Choline sulfate sulfohydrolase (rxn00756), EC 3.1.6.6
   H2O + Choline sulfate -> Sulfate + H+ + Choline  (cytosol)

Carbon fixation in photosynthetic organisms
1. D-Fructose 6-phosphate:D-glyceraldehyde-3-phosphate glycolaldehyde (rxn00785), EC 2.2.1.1
   D-fructose-6-phosphate + Glyceraldehyde3-phosphate <-> D-Xylulose5-phosphate + D-Erythrose4-phosphate  (cytosol)
2. Sedoheptulose 1,7-bisphosphate D-glyceraldehyde-3-phosphate-lyase (rxn01334), EC 4.1.2.13
   Sedoheptulose 1,7-bisphosphate <-> Glycerone-phosphate + D-Erythrose4-phosphate  (cytosol)

Synthesis and degradation of ketone bodies
1. (S)-3-Hydroxy-3-methylglutaryl-CoA acetoacetate-lyase (rxn00991), EC 4.1.3.4
   HMG-CoA <-> Acetyl-CoA + Acetoacetate  (cytosol)

superpathway of (Kdo)2-lipid A biosynthesis
1. D-Arabinose-5-phosphate ketol-isomerase (rxn01117), EC 5.3.1.13
   D-Arabinose5-phosphate <-> D-Ribulose5-phosphate  (cytosol)

succinoglycan biosynthesis
1. UDP galactose:undecaprenyl-phosphate galactose phosphotransferase (rxn01119), EC 2.7.8.6
   UDP-galactose + Undecaprenylphosphate <-> UMP + alpha-D-Galactosyl-diphosphoundecaprenol  (cytosol)

D-arabinose degradation II
1. D-Arabinose ketol-isomerase (rxn01152), EC 5.3.1.3
   D-Arabinose <-> D-Ribulose  (cytosol)

4-hydroxyphenylacetate degradation
1. 4-hydroxy-2-oxo-heptandioate succinate semialdehyde-lyase (rxn01202), EC 4.1.2.-
   4-Hydroxy-2-ketopimelate <-> Pyruvate + 4-Oxobutanoate  (cytosol)
2. 5-Oxopent-3-ene-1,2,5-tricarboxylate carboxy-lyase (rxn02884), EC 4.1.1.68
   H+ + 5-Carboxy-2-oxohept-3-enedioate -> CO2 + 2-Oxohept-3-enedioate  (cytosol)

L-idonate degradation
1. D-Gluconate:NAD+ 5-oxidoreductase (rxn01276), EC 1.1.1.69
   NADH + H+ + 5-Dehydrogluconate -> NAD + GLCN  (cytosol)
2. D-Gluconate:NADP+ 5-oxidoreductase (rxn01278), EC 1.1.1.69
   NADPH + H+ + 5-Dehydrogluconate -> NADP + GLCN  (cytosol)

sedoheptulose bisphosphate bypass
1. ATP:Sedoheptulose 7-phosphate 1-phosphotransferase (rxn01343), EC 2.7.1.11
   ATP + Sedoheptulose7-phosphate -> ADP + Sedoheptulose 1,7-bisphosphate  (cytosol)

homospermidine biosynthesis
1. Spermidine:putrescine 4-aminobutyltransferase (rxn01405), EC 2.5.1.45, 2.5.1.44
   Putrescine + Spermidine <-> 1,3-Propanediamine + Homospermidine  (cytosol)

L-lysine biosynthesis I
1. L-Aspartate-4-semialdehyde hydro-lyase (adding pyruvate and (rxn01644), EC 4.2.1.52
   Pyruvate + L-Aspartate4-semialdehyde -> 2 H2O + H+ + Dihydrodipicolinate  (cytosol)

C5-Branched dibasic acid metabolism
1. Itaconate:CoA ligase (ADP-forming) (rxn01731), EC 6.2.1.5
   ATP + CoA + Itaconate <-> ADP + Phosphate + Itaconyl-CoA  (cytosol)
2. Succinyl-CoA:citramalate CoA-transferase (rxn01734), EC 2.8.3.7
   Succinyl-CoA + Itaconate <-> Succinate + Itaconyl-CoA  (cytosol)

D-Arginine and D-ornithine metabolism
1. D-Ornithine:oxygen oxidoreductase (deaminating) (rxn01778), EC 1.4.3.3
   H2O + O2 + D-Ornithine -> NH3 + H2O2 + 2-Oxo-5-aminovalerate  (cytosol)
2. D-Arginine:oxygen oxidoreductase (deaminating) (rxn02091), EC 1.4.3.3
   H2O + O2 + D-Arginine -> NH3 + H2O2 + 2-Oxo-5-guanidinopentanoate  (cytosol)

Polyketide sugar unit biosynthesis
1. dTDP-4-amino-4,6-dideoxy-D-glucose:2-oxoglutarate aminotransferase (rxn01999), EC 2.6.1.33
   2-Oxoglutarate + dTDP-4-amino-4,6-dideoxy-D-glucose -> L-Glutamate + dTDP-4-oxo-6-deoxy-D-glucose  (cytosol)

glycocholate metabolism (bacteria)
1. 3alpha,7alpha,12alpha-Trihydroxy-5beta-cholanate:NAD+ (rxn02012), EC 1.1.1.159
   NADH + H+ + 3alpha,12alpha-Dihydroxy-7-oxo-5beta-cholanate -> NAD + Cholate  (cytosol)

phenylmercury acetate degradation
1. Hg:NADP+ oxidoreductase (rxn02021), EC 1.16.1.1
   NADP + Hg -> NADPH + H+ + Hg2+  (cytosol)

superpathway of seleno-compound metabolism
1. O3-Acetyl-L-serine acetate-lyase (adding hydrogen sulfide) (rxn02571), EC 2.5.1.47
   O-Acetyl-L-serine + Selenide <-> Acetate + H+ + Selenocysteine  (cytosol)

enterobacterial common antigen biosynthesis
1. dTDP-4-amino-4,6-dideoxy-D-galactose:2-oxoglutarate aminotransferase (rxn03066), EC 2.6.1.59, 2.6.1.33
   2-Oxoglutarate + dTDP-4-amino-4,6-dideoxy-D-galactose -> L-Glutamate + dTDP-4-oxo-6-deoxy-D-glucose  (cytosol)
2. UDP-N-acetylglucosamine:undecaprenylphosphate N-acetylglucosamine -1-phosphate transferase (rxn08040), EC 2.7.8.33
   UDP-N-acetylglucosamine + Undecaprenylphosphate <-> UMP + Undecaprenyl diphospho N-acetyl-glucosamine  (cytosol)

lactose degradation II
1. 3-Ketolactose galactohydrolase (rxn03273), EC 3.2.1.23
   H2O + 3-Ketolactose -> beta-D-Glucose + 3-Keto-beta-D-galactose  (cytosol)

Phenylpropanoid biosynthesis
1. beta-D-Glucosyl-2-coumarinate glucohydrolase (rxn03402), EC 3.2.1.21
   H2O + beta-D-Glucosyl-2-coumarinate -> D-Glucose + 2-Coumarinate  (cytosol)
2. S-adenosyl-L-methionine:caffeoyl-CoA 3-O-methyltransferase (rxn04432), EC 2.1.1.104
   S-Adenosyl-L-methionine + 5-Hydroxyferuloyl-CoA <-> S-Adenosyl-homocysteine + H+ + Sinapoyl-CoA  (cytosol)

Polycyclic aromatic hydrocarbon degradation
1. cis-4,5-dihydroxycyclohexa-1(6),2-diene-1,2-dicarboxylate:NAD+ (rxn03587), EC 1.3.1.64
   NAD + Phthalate-4,5-cis-dihydrodiol -> NADH + H+ + 4,5-Dihydroxyphthalate  (cytosol)

Chlorocyclohexane and chlorobenzene degradation
1. Chloroacetic acid halidohydrolase (rxn03599), EC 3.8.1.2, 3.8.1.3
   H2O + Chloroacetic acid <-> H+ + Cl- + Glycolate  (cytosol)

Styrene degradation
1. AMID5 (rxn03839), EC 3.5.1.4
   H2O + Acrylamide -> NH3 + Acrylate  (cytosol)

poly(ribitol phosphate) wall teichoic acid biosynthesis I (B. subtilis)
1. UDP-N-acetyl-D-mannosamine:N-acetyl-beta-D- (rxn03852), EC 2.4.1.187
   UDP-N-acetyl-D-mannosamine + Undecaprenyl diphospho N-acetyl-glucosamine <-> UDP + N-Acetyl-beta-D-mannosaminyl-1,4-N-acetyl-D- glucosaminyldiphosphoundecaprenol  (cytosol)

acetyl-CoA fermentation to butanoate II
1. (S)-3-Hydroxybutanoyl-CoA:NADP+ oxidoreductase (rxn03861), EC 1.1.1.157
   NADPH + H+ + Acetoacetyl-CoA -> NADP + 3-Hydroxybutanoyl-CoA  (cytosol)

unsaturated, even numbered fatty acid beta-oxidation
1. rxn03874, EC 4.2.1.17
   H2O + Crotonyl-CoA <-> 3-Hydroxybutanoyl-CoA  (cytosol)

Butirosin and neomycin biosynthesis
1. FMNH2:NAD+ oxidoreductase (rxn03974), EC 1.5.1.29
   NADH + FMN + H+ -> NAD + FMNH2  (cytosol)
2. FMNH2:NADP+ oxidoreductase (rxn03975), EC 1.5.1.29
   NADPH + FMN + H+ -> NADP + FMNH2  (cytosol)

Isoflavonoid biosynthesis
1. vestitone:NADP+ oxidoreductase (rxn04417), EC 1.3.1.45
   NADPH + H+ + 2'-Hydroformononetin <-> NADP + Vestitone  (cytosol)

Biosynthesis of ansamycins
1. sedoheptulose-7-phosphate:D-glyceraldehyde-3-phosphate (rxn04443), EC 2.2.1.1
   ribose-5-phosphate + Aminofructose 6-phosphate -> Sedoheptulose7-phosphate + Iminoerythrose 4-phosphate  (cytosol)

Naphthalene degradation
1. alcohol:NAD+ oxidoreductase (rxn04726), EC 1.1.1.1
   NADH + H+ + 1-Naphthaldehyde -> NAD + 1-Naphthalenemethanol  (cytosol)
2. alcohol:NAD+ oxidoreductase (rxn04736), EC 1.1.1.1
   NADH + H+ + 2-Naphthaldehyde -> NAD + (2-Naphthyl)methanol  (cytosol)

Metabolism of xenobiotics by cytochrome P450
1. 1,2-Dihydronaphthalene-1,2-diol dehydrogenase (rxn04822), EC 1.3.1.20
   NADP + 1,2-Dihydronaphthalene-1,2-diol -> NADPH + H+ + 1,2-Naphthalenediol  (cytosol)

colanic acid building blocks biosynthesis
1. rxn04865, EC 1.1.1.271
   GDP-4-dehydro-D-rhamnose <-> GDP-4-keto-6-L-deoxygalactose  (cytosol)

glycine betaine biosynthesis IV (from glycine)
1. S-adenosyl-L-methionine:sarcosine N-methyltransferase (rxn05010), EC 2.1.1.156, 2.1.1.157
   S-Adenosyl-L-methionine + Sarcosine -> S-Adenosyl-homocysteine + H+ + Dimethylglycine  (cytosol)
2. S-adenosyl-L-methionine:N,N-dimethylglycine N-methyltransferase (rxn05011), EC 2.1.1.157
   S-Adenosyl-homocysteine + H+ + BET -> S-Adenosyl-L-methionine + Dimethylglycine  (cytosol)

kojibiose degradation
1. 2-alpha-D-glucosyl-D-glucose:phosphate beta-D-glucosyltransferase (rxn05025), EC 2.4.1.230
   Phosphate + H+ + 2-alpha-D-Glucosyl-D-glucose <-> D-Glucose + beta-D-Glucose 1-phosphate  (cytosol)

oxalate degradation II
1. formyl-CoA:oxalate CoA-transferase (rxn05044), EC 2.8.3.16
   Oxalate + Formyl-CoA <-> Formate + Oxalyl-CoA  (cytosol)

tetrahydropteridine recycling
1. 5,6,7,8-tetrahydropteridine:NADH+ oxidoreductase (rxn05087), EC 1.5.1.34
   NAD + Tetrahydropteridine -> NADH + H+ + Dihydropteridine  (cytosol)
2. 5,6,7,8-tetrahydropteridine:NADPH+ oxidoreductase (rxn05088), EC 1.5.1.34
   NADP + Tetrahydropteridine -> NADPH + H+ + Dihydropteridine  (cytosol)

long-chain fatty acid activation
1. fatty-acid--CoA ligase (tetradecanoate) (rxn05736), EC 6.2.1.3
   ATP + CoA + H+ + Myristic acid -> PPi + AMP + Myristoyl-CoA  (cytosol)

N-Glycan biosynthesis
1. GDPmannose:dolichyl-phosphate O-beta-D-mannosyltransferase (rxn05918), EC 2.4.1.83
   GDP-mannose + Dolichyl phosphate <-> GDP + Dolichyl phosphate D-mannose  (cytosol)

S-adenosyl-L-methionine cycle I
1. S-(5-deoxy-D-ribos-5-yl)-L-homocysteine homocysteine-lyase (rxn05958), EC 4.4.1.21
   S-Ribosylhomocysteine -> Homocysteine + 4-5-dihydroxy-2-3-pentanedione  (cytosol)

Ether lipid metabolism
1. Acetyl-CoA:1-alkyl-sn-glycero-3-phosphate 2-O-acetyltransferase (rxn06664), EC 2.3.1.51
   Acyl-CoA + 1-Alkyl-sn-glycero-3-phosphate -> CoA + 2-Acyl-1-alkyl-sn-glycero-3-phosphate  (cytosol)

Salmonella enterica serotype O:4 O antigen biosynthesis (group B1)
1. CDPabequose:D-mannosyl-L-rhamnosyl-D-galactose-1-diphospholipid (rxn06733), EC 2.4.1.60
   CDP-abequose + D-Mannosyl-L-rhamnosyl-D-galactose-1-diphospholipid <-> CDP + D-Abequosyl-D-mannosyl-rhamnosyl-D-galactose-1-diphospholipid  (cytosol)

Glycosphingolipid biosynthesis - ganglio series
1. N-Acetyl-D-galactosaminyl-(N-acetylneuraminyl)-D-galactosyl-D- (rxn06737), EC 3.2.1.52
   H2O + GM2 -> N-Acetyl-D-chondrosamine + GM3  (cytosol)

UREA CYCLE
1. rxn07456, EC 6.3.5.5
   2 ATP + NH3 + H2CO3 -> 2 ADP + Phosphate + H+ + Carbamoylphosphate  (cytosol)

vancomycin resistance I
1. D-Ala-D-Ala dipeptidase (rxn07466), EC 3.4.13.22, 3.4.17.14
   H2O + Ala-Ala <-> 2 D-Alanine  (cytosol)

Biosynthesis of unsaturated fatty acids
1. rxn07573, EC 1.1.1.-
   NADPH + H+ + 3-Oxostearoyl-CoA -> NADP + 3-Hydroxystearoyl-CoA  (cytosol)
2. rxn07575, EC 1.3.1.38
   NADPH + H+ + (2E)-Octadecenoyl-CoA -> NADP + strcoa  (cytosol)

Geraniol degradation
1. 3-hydroxy-5-methylhex-4-enoyl-CoA hydro-lyase (rxn07882), EC 4.2.1.17
   H2O + (2E)-5-Methylhexa-2,4-dienoyl-CoA -> 3-Hydroxy-5-methylhex-4-enoyl-CoA  (cytosol)

superpathway of cytosolic glycolysis (plants), pyruvate dehydrogenase and TCA cycle
1. 2-Oxogluterate dehydrogenase (rxn08094), EC 1.2.4.2, 1.8.1.4, 2.3.1.61
   NAD + CoA + 2-Oxoglutarate -> NADH + CO2 + Succinyl-CoA  (cytosol)

superpathway of fatty acid biosynthesis II (plant)
1. enoyl-[acyl-carrier-protein] reductase (NADH) (n-C16:0) (rxn08392), EC 1.3.1.9
   NADH + H+ + (2E)-Hexadecenoyl-[acp] -> NAD + Palmitoyl-ACP  (cytosol)
2. fatty-acyl-ACP hydrolase (rxn08436), EC 3.1.2.14
   H2O + Palmitoyl-ACP -> H+ + Palmitate + ACP  (cytosol)

palmitate biosynthesis I (animals and fungi)
1. enoyl-[acyl-carrier-protein] reductase (NADPH) (n-C16:0) (rxn08393), EC 1.3.1.10
   NADPH + H+ + (2E)-Hexadecenoyl-[acp] -> NADP + Palmitoyl-ACP  (cytosol)

superpathway of branched chain amino acid biosynthesis
1. ketol-acid reductoisomerase (2-Acetolactate) (rxn08764), EC 1.1.1.86
   NADPH + H+ + 2-Aceto-2-hydroxybutanoate -> NADP + 2,3-Dihydroxy-3-methylvalerate  (cytosol)

spermine and spermidine degradation I
1. Spermidine acetyltransferase (rxn09264), EC 2.3.1.57
   Acetyl-CoA + Spermidine -> CoA + H+ + N1-Acetylspermidine  (cytosol)

Xylene degradation
1. methylmalonate-semialdehyde dehydrogenase (propanol) (rxn09944), EC 1.2.1.27
   NAD + CoA + Propanal -> NADH + H+ + Propionyl-CoA  (cytosol)

superpathway of phospholipid biosynthesis I (bacteria)
1. stearoyl-glycerol-3-phosphate O-acyltransferase (rxn10204), EC 2.3.1.15
   Glycerol-3-phosphate + strcoa -> CoA + 1-octadecanoyl-sn-glycerol 3-phosphate  (cytosol)

fructoselysine and psicoselysine degradation
1. rxn11510, EC 2.7.1.-
   ATP + fructoselysine -> ADP + Fructoselysine 6-phosphate  (cytosol)

Flavone and flavonol biosynthesis
1. beta-D-glucuronoside glucuronosohydrolase (rxn11513), EC 3.2.1.31
   H2O + Luteolin 7-O-[beta-D-glucuronosyl-(1->2)-beta-D-glucuronide]-4'-O-beta-D- glucuronide -> Glucuronate + Luteolin 7-O-beta-D-diglucuronide  (cytosol)

1,5-anhydrofructose degradation
1. 1,5-anhydro-D-mannitol:NADP+ oxidoreductase (rxn11728), EC 1.1.1.292
   NADPH + H+ + 1,5-Anhydro-D-fructose -> NADP + 1,5-Anhydro-D-mannitol  (cytosol)

Retinol metabolism
1. retinol: NADP+ oxidoreductase (rxn11890), EC 1.1.1.-, 1.1.1.300
   NADPH + H+ + Retinal -> NADP + Retinol  (cytosol)
2. rxn11894, EC 1.1.1.-
   NADP + 9-cis-Retinol <-> NADPH + H+ + 9-cis-Retinal  (cytosol)

sulfide oxidation III (persulfide dioxygenase)
1. S-sulfanylglutathione:oxygen oxidoreductase (rxn14050), EC 1.13.11.18
   H2O + O2 + S-Sulfanylglutathione -> GSH + Sulfite  (cytosol)

ketogluconate metabolism
1. 2-dehydro-L-idonate:NADP+ 5-oxidoreductase (rxn14063), EC 1.1.1.274
   NADP + L-Sorbosonate <-> NADPH + H+ + 2,5-diketo-D-gluconate  (cytosol)

ATP biosynthesis
1. ATP synthase (four protons for one ATP) (periplasm) (rxn08173), EC 3.6.3.14, 7.1.2.2
   ADP [cytosol] + Phosphate [cytosol] + 4 H+ [extracellularC] -> H2O [cytosol] + ATP [cytosol] + 3 H+ [cytosol]

L-leucine degradation I
1. 4-Methyl-2-oxopentanoate:NAD+ oxidoreductase (rxn01207_1), EC 1.2.1.25
   ADP + Phosphate + Isovaleryl-CoA -> ATP + CoA + Isovaleric acid  (cytosol)